One subsystem of GCA_006742065.1 (dienerlab/2026_strain_course), a genome-scale metabolic model of an organism or community that the file does not name: 12 reactions and 16 genes.

- H2O + ATP -> Phosphate + H+ + ADP in the cytosol. ATP phosphohydrolase (protein-secreting) (EC 7.1.2.2), encoded by AP019716_1_1082 or AP019716_1_420 or AP019716_1_1766 or AP019716_1_2068 or AP019716_1_2132 or AP019716_1_2152 or AP019716_1_2362 or AP019716_1_2780 or AP019716_1_2975 or AP019716_1_3200 or AP019716_1_736 or AP019717_1_501 or AP019717_1_607 or AP019717_1_76 or AP019717_1_78.
- H2O + UDP -> Phosphate + 2 H+ + UMP in the cytosol. UDP phosphohydrolase (EC 3.6.1.6), no gene assigned.
- H2O + UTP -> Phosphate + H+ + UDP in the cytosol. UTP phosphohydrolase (EC 3.6.1.15), no gene assigned.
- H2O + GDP -> Phosphate + 2 H+ + GMP in the cytosol. GDP phosphohydrolase (EC 3.6.1.6), no gene assigned.
- H2O + GTP -> Phosphate + H+ + GDP in the cytosol. GTP phosphohydrolase (vesicle-releasing) (EC 3.6.1.15), no gene assigned.
- NH3 + ATP + UTP -> Phosphate + 2 H+ + ADP + CTP in the cytosol. UTP:ammonia ligase(ADP-forming) (EC 6.3.4.2), encoded by AP019716_1_401.
- H2O + CTP -> Phosphate + H+ + CDP in the cytosol. CTP phosphohydrolase (EC 3.6.1.15), no gene assigned.
- H2O + CDP -> Phosphate + 2 H+ + CMP in the cytosol. CDP phosphohydrolase (EC 3.6.1.6), no gene assigned.
- H2O + ATP + L-Glutamine + UTP -> Phosphate + 2 H+ + ADP + L-Glutamate + CTP in the cytosol. UTP:L-glutamine amido-ligase (ADP-forming) (EC 6.3.4.2), encoded by AP019716_1_401.
- H2O + ITP -> Phosphate + H+ + IDP in the cytosol. ITP phosphohydrolase (EC 3.6.1.15), no gene assigned.
- H2O + IDP -> Phosphate + 2 H+ + IMP in the cytosol. IDP phosphohydrolase (EC 3.6.1.6), no gene assigned.
- H2O + dTDP -> Phosphate + 2 H+ + dTMP in the cytosol. dTDP phosphohydrolase (EC 3.6.1.6), no gene assigned.

Subsystem: UTP and CTP dephosphorylation II